Purine metabolism in Lactobacillus delbrueckii subsp. bulgaricus
Subsystem of Lactobacillus delbrueckii subsp. bulgaricus strain Vib27 (Tjmoutinho/Lactobacillus), a genome-scale metabolic model of Lactobacillus delbrueckii subsp. bulgaricus. It holds 47 reactions and 35 genes.
The model file names no subsystems; reactions are grouped by the subsystem or pathway that their identifiers have in BiGG, VMH, KEGG or MetaCyc, so a group may be only a fragment of its pathway.

- H2O + Guanosine 3',5'-bis(diphosphate) → PPi + GDP in the cytosol. guanosine-3',5'-bis(diphosphate) 3'-diphosphohydrolase (EC 3.1.7.2), encoded by 1585_._10_._peg_._1596 or 1585_._10_._peg_._1597.
- ATP + AMP + H+ ⇌ 2 ADP in the cytosol. ATP:AMP phosphotransferase (EC 2.7.4.3), encoded by 1585_._10_._peg_._376.
- GTP + trdrd → H2O + dGTP + trdox in the cytosol. 2'-Deoxyguanosine 5'-triphosphate:oxydized-thioredoxin 2'-oxidoreductase (EC 1.17.4.2), encoded by 1585_._10_._peg_._169.
- H2O + L-Glutamine + PRPP → PPi + L-Glutamate + H+ + 5-Phosphoribosylamine in the cytosol. 5-phosphoribosylamine:diphosphate phospho-alpha-D-ribosyltransferase (glutamate-amidating) (EC 2.4.2.14), encoded by 1585_._10_._peg_._1171.
- ATP + Glycine + 5-Phosphoribosylamine → ADP + Phosphate + H+ + GAR in the cytosol. 5-Phospho-D-ribosylamine:glycine ligase (ADP-forming) (EC 6.3.4.13), encoded by 1585_._10_._peg_._1167.
- 10-Formyltetrahydrofolate + GAR ⇌ H+ + Tetrahydrofolate + N-Formyl-GAR in the cytosol. 10-Formyltetrahydrofolate:5'-phosphoribosylglycinamide formyltransferase (EC 2.1.2.2), encoded by 1585_._10_._peg_._1169 or 1585_._10_._peg_._1169.
- 10-Formyltetrahydrofolate + AICAR ⇌ Tetrahydrofolate + FAICAR in the cytosol. 10-Formyltetrahydrofolate:5'-phosphoribosyl-5-amino-4-imidazolecarboxamide formyltransferase (EC 2.1.2.3), encoded by 1585_._10_._peg_._1168 and 1585_._10_._peg_._1168.
- H2O + IMP ⇌ FAICAR in the cytosol. IMP 1,2-hydrolase (decyclizing) (EC 2.1.2.3, 3.5.4.10), encoded by 1585_._10_._peg_._1168 and 1585_._10_._peg_._1168.
- H2O + ATP + L-Glutamine + N-Formyl-GAR → ADP + Phosphate + L-Glutamate + H+ + 5'-Phosphoribosylformylglycinamidine in the cytosol. 5'-Phosphoribosylformylglycinamide:L-glutamine amido-ligase (ADP-forming) (EC 6.3.5.3), encoded by 1585_._10_._peg_._1172 and 1585_._10_._peg_._1173 and 1585_._10_._peg_._1174.
- ATP + 5'-Phosphoribosylformylglycinamidine ⇌ ADP + Phosphate + H+ + AIR in the cytosol. 2-(Formamido)-N1-(5-phosphoribosyl)acetamidine cyclo-ligase (ADP-forming) (EC 6.3.3.1), encoded by 1585_._10_._peg_._1170 or 1585_._10_._peg_._1170.
- H2O + AMP → Phosphate + Adenosine in the cytosol. Adenosine 5'-monophosphate phosphohydrolase (EC 3.1.3.5), encoded by 1585_._10_._peg_._1103.
- H2O + Adenosine ⇌ D-Ribose + Adenine in the cytosol. Adenosine ribohydrolase (EC 3.2.2.1, 3.2.2.7, 3.2.2.8), encoded by 1585_._10_._peg_._1668.
- H2O + Xanthosine ⇌ D-Ribose + XAN in the cytosol. Xanthosine ribohydrolase (EC 3.2.2.1, 3.2.2.8), encoded by 1585_._10_._peg_._1668.
- H2O + Inosine ⇌ D-Ribose + HYXN in the cytosol. Inosine ribohydrolase (EC 3.2.2.1, 3.2.2.2, 3.2.2.8), encoded by 1585_._10_._peg_._1668.
- H2O + Guanosine ⇌ D-Ribose + Guanine in the cytosol. Guanosine ribohydrolase (EC 3.2.2.1, 3.2.2.8), encoded by 1585_._10_._peg_._1668.
- PRPP + Guanine → PPi + H+ + GMP in the cytosol. GMP:diphosphate 5-phospho-alpha-D-ribosyltransferase (EC 2.4.2.22, 2.4.2.7, 2.4.2.8), encoded by 1585_._10_._peg_._503.
- NADPH + 2 H+ + GMP → NADP + NH3 + IMP in the cytosol. inosine-5'-phosphate:NADP+ oxidoreductase (aminating) (EC 1.6.6.8, 1.7.1.7), encoded by 1585_._10_._peg_._238.
- GTP + L-Aspartate + IMP → Phosphate + GDP + 2 H+ + Adenylosuccinate in the cytosol. IMP:L-aspartate ligase (GDP-forming) (EC 6.3.4.4), encoded by 1585_._10_._peg_._237.
- Adenylosuccinate ⇌ AMP + Fumarate in the cytosol. N6-(1,2-dicarboxyethyl)AMP AMP-lyase (fumarate-forming) (EC 4.3.2.2), encoded by 1585_._10_._peg_._1176 or 1585_._10_._peg_._1176.
- SAICAR ⇌ H+ + Fumarate + AICAR in the cytosol. 1-(5'-Phosphoribosyl)-5-amino-4-(N-succinocarboxamide)-imidazole AMP-lyase (EC 4.3.2.2), encoded by 1585_._10_._peg_._1176 or 1585_._10_._peg_._1176.
- H2O + IMP → Phosphate + Inosine in the cytosol. Inosine 5'-monophosphate phosphohydrolase (EC 3.1.3.5, 3.1.3.99), encoded by 1585_._10_._peg_._1103.
- H2O + NAD + IMP ⇌ NADH + H+ + XMP in the cytosol. IMP:NAD+ oxidoreductase (EC 1.1.1.205), encoded by 1585_._10_._peg_._244.
- H2O + XMP → Phosphate + Xanthosine in the cytosol. Xanthosine 5'-phosphate phosphohydrolase (EC 3.1.3.5), encoded by 1585_._10_._peg_._1103.
- H2O + GMP → Phosphate + Guanosine in the cytosol. Guanosine 5'-monophosphate phosphohydrolase (EC 3.1.3.5), encoded by 1585_._10_._peg_._1103.
- ATP + H+ + GMP ⇌ ADP + GDP in the cytosol. ATP:GMP phosphotransferase (EC 2.7.4.8), encoded by 1585_._10_._peg_._1146 or 1585_._10_._peg_._1146.
- H2O + H+ + Guanine → NH3 + XAN in the cytosol. Guanine aminohydrolase (EC 3.5.4.3), encoded by 1585_._10_._peg_._1196.
- PRPP + XAN → PPi + H+ + XMP in the cytosol. XMP:pyrophosphate phosphoribosyltransferase (EC 2.4.2.22, 2.4.2.8), encoded by 1585_._10_._peg_._503 or 1585_._10_._peg_._243.
- PRPP + HYXN → PPi + H+ + IMP in the cytosol. IMP:diphosphate phospho-D-ribosyltransferase (EC 2.4.2.8), encoded by 1585_._10_._peg_._503.
- PRPP + Adenine → PPi + AMP + H+ in the cytosol. AMP:diphosphate phospho-D-ribosyltransferase (EC 2.4.2.7, 2.4.2.8), encoded by 1585_._10_._peg_._1041.
- ATP + Adenosine ⇌ ADP + AMP + H+ in the cytosol. ATP:adenosine 5'-phosphotransferase (EC 2.7.1.20, 2.7.1.74), encoded by 1585_._10_._peg_._1248.
- H2O + H+ + Adenosine → NH3 + Inosine in the cytosol. Adenosine aminohydrolase (EC 3.5.4.4), encoded by 1585_._10_._peg_._1196.
- ATP + L-Aspartate + 5'-Phosphoribosyl-4-carboxy-5-aminoimidazole → ADP + Phosphate + H+ + SAICAR in the cytosol. 1-(5-Phosphoribosyl)-5-amino-4-carboxyimidazole:L-aspartate ligase (ADP-forming) (EC 6.3.2.6), encoded by 1585_._10_._peg_._1175 or 1585_._10_._peg_._1170.
- H2O + ADPribose → AMP + 2 H+ + ribose-5-phosphate in the cytosol. ADPribose ribophosphohydrolase (EC 3.6.1.-, 3.6.1.13, 3.6.1.21), encoded by 1585_._10_._peg_._1786 or 1585_._10_._peg_._777.
- ATP + GTP ⇌ AMP + 2 H+ + Guanosine 5'-triphosphate,3'-diphosphate in the cytosol. ATP:GTP 3'-diphosphotransferase (EC 2.7.6.5), encoded by (1585_._10_._peg_._1596 or 1585_._10_._peg_._1597) or (1585_._10_._peg_._1607 or 1585_._10_._peg_._546).
- ATP → PPi + H+ + cAMP in the cytosol. ATP diphosphate-lyase (cyclizing; 3',5'-cyclic-AMP-forming) (EC 4.6.1.1), encoded by 1585_._10_._peg_._545 or 1585_._10_._peg_._545.
- H2O + 2',3'-Cyclic AMP → H+ + 3'-AMP in the cytosol. 2',3'-Cyclic AMP 3'-nucleotidohydrolase (EC 3.1.4.16), encoded by 1585_._10_._peg_._1661.
- H2O + 2',3'-Cyclic GMP → H+ + Gp in the cytosol. 2',3'-Cyclic GMP 3'-nucleotidohydrolase (EC 3.1.4.16), encoded by 1585_._10_._peg_._1661.
- H2O + 5-Hydroxyisourate → H+ + 5-Hydroxy-2-oxo-4-ureido-2,5-dihydro-1H-imidazole-5-carboxylate in the cytosol. 5-Hydroxyisourate amidohydrolase (EC 3.5.2.17), encoded by 1585_._10_._peg_._1319 or 1585_._10_._peg_._1913.
- 5-Hydroxy-2-oxo-4-ureido-2,5-dihydro-1H-imidazole-5-carboxylate → CO2 + (R)-Allantoin in the cytosol. rxn04457, no gene assigned.
- ATP + trdrd → H2O + dATP + trdox in the cytosol. 2'-Deoxyadenosine 5'-triphosphate:oxydized-thioredoxin 2'-oxidoreductase (EC 1.17.4.2), encoded by 1585_._10_._peg_._169.
- H2O + dGMP → Phosphate + Deoxyguanosine in the cytosol. 2'-Deoxyguanosine 5'-monophosphate phosphohydrolase (EC 3.1.3.5), encoded by 1585_._10_._peg_._1103.
- ATP + Deoxyguanosine ⇌ ADP + H+ + dGMP in the cytosol. ATP:deoxyguanosine 5'-phosphotransferase (EC 2.7.1.113), encoded by ((1585_._10_._peg_._1978 or 1585_._10_._peg_._1979) and (1585_._10_._peg_._1978 or 1585_._10_._peg_._1979)) or (1585_._10_._peg_._1978 or 1585_._10_._peg_._1979).
- ATP + H+ + dGMP ⇌ ADP + dGDP in the cytosol. ATP:(d)GMP phosphotransferase (EC 2.7.4.12, 2.7.4.8), encoded by 1585_._10_._peg_._1146 or 1585_._10_._peg_._1146.
- ATP + Deoxyadenosine ⇌ ADP + H+ + dAMP in the cytosol. ATP:deoxyadenosine 5'-phosphotransferase (EC 2.7.1.76), encoded by (1585_._10_._peg_._1978 or 1585_._10_._peg_._1979) and (1585_._10_._peg_._1978 or 1585_._10_._peg_._1979).
- ATP + H+ + dAMP ⇌ ADP + dADP in the cytosol. ATP:dAMP phosphotransferase (EC 2.7.4.11, 2.7.4.3), encoded by 1585_._10_._peg_._376.
- H2O + dAMP → Phosphate + Deoxyadenosine in the cytosol. 2'-Deoxyadenosine 5'-monophosphate phosphohydrolase (EC 3.1.3.5), encoded by 1585_._10_._peg_._1103.
- H2O + H+ + Deoxyadenosine → NH3 + Deoxyinosine in the cytosol. Deoxyadenosine aminohydrolase (EC 3.5.4.4), encoded by 1585_._10_._peg_._1196.